Caprolactam degradation in Bacillus cereus var. anthracis (strain CI)
Subsystem of Path2Models BMID000000140500, a genome-scale metabolic model of Bacillus cereus var. anthracis (strain CI). It holds 1 reaction and 2 genes.
The model assigns no subsystems; reactions are grouped by the KEGG pathway of their KEGG reaction, so a group may be only a fragment of its pathway. Arrows are two-way because the pipeline did not curate directions.

1. (S)-3-hydroxyacyl-CoA:NAD+ oxidoreductase (MNXR60328_i), EC 1.1.1.157, 1.1.1.35
   H(+) + NADH(2-) + 3-oxoadipyl-CoA(5-) <=> 3-hydroxyadipyl-CoA + NAD(+)  (intracellular)
   Genes: BACI_c53380 or MetaCyc_GHO7_5232_MONOMER

Genes: BACI_c53380, MetaCyc_GHO7_5232_MONOMER